De Novo Triacylglycerol Biosynthesis TG(18:0/15:0/18:4(6Z,9Z,12Z,15Z)) (PW170159)

Organism: Rattus norvegicus
Category: Metabolic
Propagated by homology from PW019157

Summary:
A triglyceride (TG, triacylglycerol, TAG, or triacylglyceride) is an ester derived from glycerol and three fatty acids. Triglycerides are the main constituents of body fat in humans and other animals, as well as vegetable fat. They are also present in the blood to enable the bidirectional transference of adipose fat and blood glucose from the liver, and are a major component of human skin oils. (Wikipedia) De novo biosynthesis of triglycerides is also known as the phosphatidic acid pathway, and it is mainly associated with the liver and adipose tissue. All membrane-localized enzymes are coloured dark green in the image. First, dihydroxyacetone phosphate (or glycerone phosphate) from glycolysis is used by the cytosolic enzyme glycerol-3-phosphate dehydrogenase [NAD(+)] to synthesize sn-glycerol 3-phosphate. Second, the mitochondrial outer membrane enzyme glycerol-3-phosphate acyltransferase esterifies an acyl-group to the sn-1 position of sn-glycerol 3-phosphate to form 1-acyl-sn-glycerol 3-phosphate (lysophosphatidic acid or LPA). The next three steps are localized to the endoplasmic reticulum membrane. The enzyme 1-acyl-sn-glycerol-3-phosphate acyltransferase converts LPA into phosphatidic acid (1,2-diacyl-sn-glycerol 3-phosphate) by esterifying an acyl-group to the sn-2 position of the glycerol backbone. Next, magnesium-dependent phosphatidate phosphatase catalyzes the conversion of phosphatidic acid into diacylglycerol. Last, the enzyme diacylglycerol O-acyltransferase synthesizes triacylglycerol from diacylglycerol and a fatty acyl-CoA.

Reactions among these elements:
1. Dihydroxyacetone phosphate + NADH => Glycerol 3-phosphate + NAD; catalysed by Glycerol-3-phosphate dehydrogenase [NAD(+)], cytoplasmic
2. Stearoyl-CoA + Glycerol 3-phosphate => Coenzyme A + LysoPA(18:0/0:0); catalysed by Glycerol-3-phosphate acyltransferase (Gpat2), glycerol-3-phosphate acyltransferase
3. LysoPA(18:0/0:0) + Pentadecanoyl-CoA => Coenzyme A + PA(18:0/15:0); catalysed by 1-Acyl-sn-glycerol-3-phosphate acyltransferase
4. PA(18:0/15:0) + Water => DG(18:0/15:0/0:0) + Phosphate; catalysed by Phosphatidate phosphatase
5. DG(18:0/15:0/0:0) + Stearidonoyl-CoA => TG(18:0/15:0/18:4(6Z,9Z,12Z,15Z)) + Coenzyme A; catalysed by Diacylglycerol O-acyltransferase

Proteins:
Glycerol-3-phosphate dehydrogenase [NAD(+)], cytoplasmic (Gpd1, Q5I0F4)

Metabolites:
Coenzyme A; DG(18:0/15:0/0:0); Dihydroxyacetone phosphate; Glycerol 3-phosphate; Hydrogen Ion; LysoPA(18:0/0:0); NAD; NADH; PA(18:0/15:0); Pentadecanoyl-CoA; Phosphate; Stearidonoyl-CoA; Stearoyl-CoA; TG(18:0/15:0/18:4(6Z,9Z,12Z,15Z)); Water